Exchange and demand reactions in an organism or community that the file does not name
Subsystem of L_acidophilus_La_14 (BioSystemsUM/lab_models), a genome-scale metabolic model of an organism or community that the file does not name. It holds 107 reactions.

Boundary reactions, extracellular, both ways: AMP; L-Lysine; Hexadecanoate (n-C16:0); L-Leucine; L-Methionine; Uracil; Riboflavin; Tetradecanoic acid; L-Histidine; L-Serine; Guanine; Sodium; Phosphate; L-Proline; L-Phenylalanine; Spermidine; Alpha D-glucose; L-Isoleucine; H2O; Acetate; CMP; Folate; Octadecenoate (n-C18:1); Pyridoxal; Glycine; Hexadecenoic acid; L-Tryptophan; (R)-Pantothenate; L-Alanine; H+; L-Tyrosine; L-Cysteine; Octadecanoate (n-C18:0); Thymine; Nicotinamide; L-Valine; L-Arginine; L-Aspartate; Deoxyguanosine; L-Glutamate; L-Threonine.
Boundary reactions, extracellular, leaves the system: L-Malate; Oxalate; Thiosulfate; Urea; Lactose; Stachyose; Deoxyadenosine; Citrate; L-Asparagine; Glycolate; Formate; Salicin; Putrescine; Cellobiose; Carbon monoxide; Pyridoxine; Pyridoxamine; Melibiose; Maltose; 3 AMP; Propanoate; Adenosine; 4-Aminobutanoate; Trehalose; Arbutin; 2-(Hydroxymethyl)phenol; Raffinose; Beta-D-Glucose; 3 UMP; 2 Hydroxybutyrate; CO2; Ethanol; Deoxyuridine; O2; Sucrose; Methanethiol; D-Mannose; Sulfur dioxide; Thiamin; Beta D-Galactose; (2R,4S)-2-methyl-2,3,3,4-tetrahydroxytetrahydrofuran; Succinate; Hydroquinone; Hypoxanthine; Isomaltose; Adenine; Guanosine; Cytidine; 3 CMP; Acetaldehyde; Guanosine 3 phosphate; D-Lactate; L-Lactate; Deoxycytidine; Hydrogen sulfide; Uridine; Ammonium; N-Acetyl-D-glucosamine; D-Ribose; N-Acetylmuramate; Beta-D-fructose; L-Glutamine; beta-D-Ribofuranose; Alpha D galactose; Bicarbonate.
Boundary reactions, cytoplasm, leaves the system: e-Biomass.